Valine, leucine and isoleucine biosynthesis in Parabacteroides merdae ATCC 43184
Subsystem of . (ModelSEED/MicrobiomeNotebooks), a genome-scale metabolic model of Parabacteroides merdae ATCC 43184. It holds 14 reactions and 10 genes.
The model file names no subsystems; reactions are grouped by the subsystem or pathway that their identifiers have in BiGG, VMH, KEGG or MetaCyc, so a group may be only a fragment of its pathway.

reaction | equation | compartment | EC | gene rule | PMID
(R)-2,3-Dihydroxy-3-methylpentanoate:NADP+ oxidoreductase (isomerizing) | NADP + 2,3-Dihydroxy-3-methylvalerate ⇌ NADPH + H+ + (R)-3-Hydroxy-3-methyl-2-oxopentanoate | cytosol | 1.1.1.86 | JJMMAK_07685 or JJMMAK_11585 or JJMMAK_11585 or JJMMAK_11585 | -
(S)-2-Aceto-2-hydroxybutanoate:NADP+ oxidoreductase (isomerizing) | 2-Aceto-2-hydroxybutanoate ⇌ (R)-3-Hydroxy-3-methyl-2-oxopentanoate | cytosol | 1.1.1.86, 5.4.99.3 | JJMMAK_07685 or JJMMAK_11585 or JJMMAK_11585 or JJMMAK_11585 | -
3-Isopropylmalate hydro-lyase | 3-Isopropylmalate ⇌ H2O + 2-Isopropylmaleate | cytosol | 4.2.1.33 | JJMMAK_11570 and JJMMAK_11565 | -
2-Isopropylmalate hydro-lyase | 2-Isopropylmalate ⇌ H2O + 2-Isopropylmaleate | cytosol | 4.2.1.33 | JJMMAK_11565 or JJMMAK_11570 | -
3-Isopropylmalate:NAD+ oxidoreductase | NAD + 3-Isopropylmalate ⇌ NADH + H+ + 2-isopropyl-3-oxosuccinate | cytosol | 1.1.1.85 | JJMMAK_11550 | -
2-Oxo-4-methyl-3-carboxypentanoate decarboxylation | H+ + 2-isopropyl-3-oxosuccinate → CO2 + 4MOP | cytosol | - | - | -
(R)-2,3-Dihydroxy-3-methylpentanoate hydro-lyase | 2,3-Dihydroxy-3-methylvalerate → H2O + 3MOP | cytosol | 4.2.1.9 | JJMMAK_11605 | -
(2R,3S)-3-methylmalate:NAD+ oxidoreductase | NADH + CO2 + 2-Oxobutyrate ⇌ NAD + D-erythro-3-Methylmalate | cytosol | 1.1.1.85 | JJMMAK_11550 | -
(R)-2,3-Dihydroxy-3-methylbutanoate:NADP+ oxidoreductase (isomerizing) | NADP + 2,3-Dihydroxy-isovalerate ⇌ NADPH + H+ + 2-Oxo-3-hydroxyisovalerate | cytosol | 1.1.1.86 | JJMMAK_07685 or JJMMAK_11585 or JJMMAK_11585 or JJMMAK_11585 | -
rxn05109 | H2O + Pyruvate + Acetyl-CoA → CoA + H+ + D-Citramalate | cytosol | 2.3.1.182 | JJMMAK_11560 | -
pyruvate:2-oxobutanoate acetaldehydetransferase (decarboxylating) | Pyruvate + H+ + 2-Oxobutyrate → CO2 + 2-Aceto-2-hydroxybutanoate | cytosol | 2.2.1.6 | JJMMAK_11595 and JJMMAK_11600 | -
pyruvate:pyruvate acetaldehydetransferase (decarboxylating) | 2 Pyruvate + H+ → CO2 + (2S)-2-hydroxy-2-methyl-3-oxobutanoate | cytosol | 2.2.1.6, 4.1.3.18 | JJMMAK_11595 and JJMMAK_11600 | -
(R)-2,3-Dihydroxy-3-methylbutanoate hydro-lyase | (2R)-2,3-dihydroxy-3-methylbutanoate → H2O + 3-Methyl-2-oxobutanoate | cytosol | 4.2.1.9 | JJMMAK_11605 | -
acetyl-CoA:3-methyl-2-oxobutanoate C-acetyltransferase (thioester-hydrolysing, carboxymethyl-forming) | H2O + Acetyl-CoA + 3-Methyl-2-oxobutanoate → CoA + H+ + 2-Isopropylmalate | cytosol | 2.3.3.13, 4.1.3.12 | JJMMAK_11575 | -